Lactobacillus rhamnosus strain P4 (Tjmoutinho/Lactobacillus): Anthocyanin biosynthesis
Organism: Lacticaseibacillus rhamnosus
6 reactions and 1 gene.
The model file names no subsystems; reactions are grouped by the subsystem or pathway that their identifiers have in BiGG, VMH, KEGG or MetaCyc, so a group may be only a fragment of its pathway.

reaction | equation | compartment | EC | gene rule | PMID
hydroxycinnamoyl-CoA:anthocyanidin 3,5-diglucoside 5-O-glucoside-6'''-O-hydroxycinnamoyltransferase | 4-Coumaroyl-CoA + Pelargonin ⇌ CoA + Pelargonidin 3-O-beta-D-glucoside 5-O-(6-coumaroyl-beta-D-glucoside) | cytosol | 2.3.1.153 | 47715_._330_._peg_._1902 | -
hydroxycinnamoyl-CoA:anthocyanidin 3,5-diglucoside 5-O-glucoside-6'''-O-hydroxycinnamoyltransferase | Caffeoyl-CoA + Cyanin ⇌ CoA + Cyanidin 3-glucoside 5-caffeoylglucoside | cytosol | 2.3.1.153 | 47715_._330_._peg_._1902 | -
hydroxycinnamoyl-CoA:anthocyanidin 3,5-diglucoside 5-O-glucoside-6'''-O-hydroxycinnamoyltransferase | Caffeoyl-CoA + Delphin ⇌ CoA + Delphinidin 3-glucoside 5-caffoyl-glucoside | cytosol | 2.3.1.153 | 47715_._330_._peg_._1902 | -
hydroxycinnamoyl-CoA:anthocyanidin 3,5-diglucoside 5-O-glucoside-6'''-O-hydroxycinnamoyltransferase | 4-Coumaroyl-CoA + Delphin ⇌ CoA + Delphinidin 3-O-beta-D-glucoside 5-O-(6-coumaroyl-beta-D-glucoside) | cytosol | 2.3.1.153 | 47715_._330_._peg_._1902 | -
hydroxycinnamoyl-CoA:anthocyanidin 3,5-diglucoside 5-O-glucoside-6'''-O-hydroxycinnamoyltransferase | Caffeoyl-CoA + Pelargonin ⇌ CoA + Pelargonidin 3-glucoside 5-caffeoylglucoside | cytosol | 2.3.1.153 | 47715_._330_._peg_._1902 | -
hydroxycinnamoyl-CoA:anthocyanidin 3,5-diglucoside 5-O-glucoside-6'''-O-hydroxycinnamoyltransferase | 4-Coumaroyl-CoA + Cyanin ⇌ CoA + Cyanidin 3-O-beta-D-glucoside 5-O-(6-coumaroyl-beta-D-glucoside) | cytosol | 2.3.1.153 | 47715_._330_._peg_._1902 | -